Transport, peroxisome in Yarrowia lipolytica
Subsystem of Genome-scale model of Yarrowia lipolytica W29 (yhong075-sketch/iyali26_gem), a genome-scale metabolic model of Yarrowia lipolytica. It holds 49 reactions and 5 genes.

1. octadecanoate (n-C18:0) transport
   stearate [cytoplasm] ⇌ stearate [peroxisome]

2. 4-hydroxy-2-oxoglutarate transport
   4-hydroxy-2-oxoglutarate [cytoplasm] ⇌ 4-hydroxy-2-oxoglutarate [peroxisome]

3. acetylcarnitine transport
   O-acetylcarnitine [peroxisome] → O-acetylcarnitine [cytoplasm]

4. AKG transporter, peroxisome
   2-oxoglutarate [cytoplasm] ⇌ 2-oxoglutarate [peroxisome]

5. aspartate-glutamate transporter
   L-aspartate [cytoplasm] + L-glutamate [peroxisome] ⇌ L-glutamate [cytoplasm] + L-aspartate [peroxisome]

6. carnitine transport
   (R)-carnitine [cytoplasm] → (R)-carnitine [peroxisome]

7. carnitine-acetylcarnitine carrier
   (R)-carnitine [cytoplasm] + O-acetylcarnitine [peroxisome] → O-acetylcarnitine [cytoplasm] + (R)-carnitine [peroxisome]

8. CO2 transport
   CO2 [cytoplasm] ⇌ CO2 [peroxisome]

9. coenzyme A transport
   CoA [peroxisome] ⇌ CoA [cytoplasm]

10. diphosphate transport
   diphosphate [cytoplasm] ⇌ diphosphate [peroxisome]

11. decanoate (n-C10:0) transport, cytoplasm-peroxisome
   decanoate [cytoplasm] ⇌ decanoate [peroxisome]
   Genes: YALI1_C05386g

12. laurate (n-C12:0) transport, cytoplasm-peroxisome
   laurate [cytoplasm] ⇌ laurate [peroxisome]
   Genes: YALI1_C05386g

13. myristate (n-C14:0) transport, cytoplasm-peroxisome
   myristate [cytoplasm] ⇌ myristate [peroxisome]
   Genes: YALI1_C05386g

14. palmitate (n-C16:0) transport, cytoplasm-peroxisome
   palmitate [cytoplasm] ⇌ palmitate [peroxisome]
   Genes: YALI1_C05386g

15. palmitoleate (n-C16:1) transport, cytoplasm-peroxisome
   palmitoleate [cytoplasm] ⇌ palmitoleate [peroxisome]
   Genes: YALI1_C05386g

16. octanoate (n-C8:0) transport, cytoplasm-peroxisome
   octanoate [cytoplasm] ⇌ octanoate [peroxisome]
   Genes: YALI1_C05386g

17. glyoxylate transport
   glyoxylate [cytoplasm] ⇌ glyoxylate [peroxisome]

18. L-erythro-4-hydroxyglutamate transport
   erythro-4-hydroxy-L-glutamic acid [cytoplasm] ⇌ erythro-4-hydroxy-L-glutamic acid [peroxisome]

19. NMN transport
   NMN [cytoplasm] ⇌ NMN [peroxisome]

20. O2 transport
   oxygen [cytoplasm] ⇌ oxygen [peroxisome]

21. oxidized thioredoxin transport
   TRX1-disulphide [cytoplasm] ⇌ TRX1-disulphide [peroxisome]

22. reduced thioredoxin transport
   TRX1 [cytoplasm] ⇌ TRX1 [peroxisome]

23. tyrosine transport
   L-tyrosine [cytoplasm] ⇌ L-tyrosine [peroxisome]

24. water diffusion
   H2O [cytoplasm] ⇌ H2O [peroxisome]

25. fatty acyl-CoA transport via ABC system (C12:0)
   H2O [cytoplasm] + ATP [cytoplasm] + lauroyl-CoA [cytoplasm] → phosphate [cytoplasm] + ADP [cytoplasm] + lauroyl-CoA [peroxisome]
   Genes: YALI1_D05320g and COBRAProtein888

26. fatty acyl-CoA transport via ABC system (C14:0)
   H2O [cytoplasm] + ATP [cytoplasm] + myristoyl-CoA [cytoplasm] → phosphate [cytoplasm] + ADP [cytoplasm] + myristoyl-CoA [peroxisome]
   Genes: YALI1_D05320g and COBRAProtein888

27. fatty acyl-CoA transport via ABC system (C16:0)
   H2O [cytoplasm] + ATP [cytoplasm] + palmitoyl-CoA [cytoplasm] → phosphate [cytoplasm] + ADP [cytoplasm] + palmitoyl-CoA [peroxisome]
   Genes: YALI1_D05320g and COBRAProtein888

28. fatty acyl-CoA transport via ABC system (C16:1)
   H2O [cytoplasm] + ATP [cytoplasm] + palmitoleoyl-CoA [cytoplasm] → phosphate [cytoplasm] + ADP [cytoplasm] + palmitoleoyl-CoA [peroxisome]
   Genes: YALI1_D05320g and COBRAProtein888

29. Hexadecenoyl-CoA transport, EC 5.3.3.8
   Hexadecenoyl-CoA [cytoplasm] ⇌ palmitoleoyl-CoA [peroxisome]

30. fatty acyl-CoA transport via ABC system (C18:0)
   H2O [cytoplasm] + ATP [cytoplasm] + stearoyl-CoA [cytoplasm] → phosphate [cytoplasm] + ADP [cytoplasm] + stearoyl-CoA [peroxisome]
   Genes: YALI1_D05320g and COBRAProtein888

31. fatty acyl-CoA transport via ABC system (C18:1)
   H2O [cytoplasm] + ATP [cytoplasm] + oleoyl-CoA [cytoplasm] → phosphate [cytoplasm] + ADP [cytoplasm] + oleoyl-CoA [peroxisome]
   Genes: YALI1_D05320g and COBRAProtein888

32. fatty acyl-CoA transport via ABC system (C20:0)
   H2O [cytoplasm] + ATP [cytoplasm] + icosanoyl-CoA [cytoplasm] → H+_p+1 [cytoplasm] + phosphate [cytoplasm] + ADP [cytoplasm] + icosanoyl-CoA [peroxisome]
   Genes: YALI1_D05320g and COBRAProtein888

33. H+ diffusion
   H+_p+1 [cytoplasm] ⇌ H+_p+1 [peroxisome]

34. ADP/ATP transporter
   H+_p+1 [peroxisome] + ATP [cytoplasm] + ADP [peroxisome] → H+_p+1 [cytoplasm] + ADP [cytoplasm] + ATP [peroxisome]
   Genes: YALI1_E03623g

35. Acetate transport
   Acetate [peroxisome] + H+_p+1 [cytoplasm] ⇌ acetate [cytoplasm]

36. AMP/ATP transporter
   H+_p+1 [peroxisome] + ATP [cytoplasm] + AMP [peroxisome] → H+_p+1 [cytoplasm] + AMP [cytoplasm] + ATP [peroxisome]
   Genes: YALI1_E03623g

37. fatty acyl-CoA transport via ABC system (C22:0)
   H2O [cytoplasm] + ATP [cytoplasm] + docosanoyl-CoA [cytoplasm] → phosphate [cytoplasm] + ADP [cytoplasm] + docosanoyl-CoA [peroxisome]
   Genes: YALI1_D05320g and COBRAProtein888

38. fatty acyl-CoA transport via ABC system (C24:0)
   H2O [cytoplasm] + ATP [cytoplasm] + tetracosanoyl-CoA [cytoplasm] → phosphate [cytoplasm] + ADP [cytoplasm] + tetracosanoyl-CoA [peroxisome]
   Genes: YALI1_D05320g and COBRAProtein888

39. fatty acyl-CoA transport via ABC system (C26:0)
   H2O [cytoplasm] + ATP [cytoplasm] + hexacosanoyl-CoA [cytoplasm] → phosphate [cytoplasm] + ADP [cytoplasm] + hexacosanoyl-CoA [peroxisome]
   Genes: YALI1_D05320g and COBRAProtein888

40. butyrate (n-C4:0) transport, cytoplasm-peroxisome
   butyrate [cytoplasm] ⇌ butyrate [peroxisome]
   Genes: YALI1_C05386g

41. hexanoate (n-C6:0) transport, cytoplasm-peroxisome
   hexanoate [cytoplasm] ⇌ hexanoate [peroxisome]
   Genes: YALI1_C05386g or YALI1_E20016g

42. octadecenoate (n-C18:1) transport, cytoplasm-peroxisome
   oleate [cytoplasm] ⇌ oleate [peroxisome]
   Genes: YALI1_C05386g

43. fatty acyl-CoA transport via ABC system (C18:2)
   H2O [cytoplasm] + ATP [cytoplasm] + linoleoyl-CoA [cytoplasm] → phosphate [cytoplasm] + ADP [cytoplasm] + linoleoyl-CoA [peroxisome]
   Genes: YALI1_D05320g and COBRAProtein888

44. octadecenoate (n-C18:1) transport, cytoplasm-peroxisome
   linoleate [cytoplasm] ⇌ linoleate [peroxisome]
   Genes: YALI1_C05386g

45. Glycolate transport
   Glycolate [cytoplasm] ⇌ Glycolate [peroxisome]

46. Glycolate transport
   hydrogen peroxide [cytoplasm] ⇌ Hydrogen peroxide [peroxisome]

47. citrate/isocitrate antiport
   citrate [cytoplasm] + isocitrate [peroxisome] ⇌ citrate [peroxisome] + isocitrate [cytoplasm]

48. citrate/malate antiport
   citrate [peroxisome] + (S)-malate [cytoplasm] ⇌ citrate [cytoplasm] + (S)-malate [peroxisome]

49. malate/oxaloacetate shuttle
   oxaloacetate [cytoplasm] + (S)-malate [peroxisome] ⇌ oxaloacetate [peroxisome] + (S)-malate [cytoplasm]